One subsystem of Dermacoccus_nishinomiyaensis (opencobra/cobratoolbox), a genome-scale metabolic model of Dermacoccus nishinomiyaensis: 29 reactions and 19 genes.

- H+ + ATP + Cobinamide <=> Adenosyl cobinamide + triphosphate(5-) in the cytosol. Cobinamide adenyltransferase (EC 2.5.1.17), encoded by g.244937.CDS.1645.
- ATP + Adenosyl cobinamide => H+ + ADP + Adenosyl cobinamide phosphate in the cytosol. Adenosyl cobinamide kinase (EC 2.7.1.156), encoded by g.244937.CDS.1776.
- H+ + Adenosyl cobinamide phosphate + GTP => Diphosphate + Adenosine-GDP-cobinamide in the cytosol. Adenosyl cobinamide phosphate guanyltransferase (EC 2.7.7.62), encoded by g.244937.CDS.1776.
- Adenosine-GDP-cobinamide + N1-(alpha-D-ribosyl)-5,6-dimethylbenzimidazole => H+ + Adenosylcobalamin + GMP in the cytosol. Adenosylcobalamin 5-phosphate synthase (EC 2.7.8.26), encoded by g.244937.CDS.1932.
- GTP + Adenosyl cobinamide => H+ + Adenosyl cobinamide phosphate + GDP in the cytosol. Adenosyl cobinamide kinase (GTP), encoded by g.244937.CDS.1776.
- S-Adenosyl-L-methionine + cobalt-precorrin 2 => H+ + S-Adenosyl-L-homocysteine + cobalt-precorrin 3 in the cytosol. precorrin-2 C20-methyltransferase (EC 2.1.1.151), encoded by g.244937.CDS.1474.
- S-Adenosyl-L-methionine + Precorrin 1 <=> S-Adenosyl-L-homocysteine + dihydrosirohydrochlorin in the cytosol. S adenosyl L methionine precorrin 1 C methyltransferase, encoded by g.244937.CDS.2054 or g.244937.CDS.813 or g.244937.CDS.1518.
- S-Adenosyl-L-methionine + Uroporphyrinogen III <=> H+ + S-Adenosyl-L-homocysteine + Precorrin 1 in the cytosol. S adenosyl L methionine uroporphyrinogen III C methyltransferase, encoded by g.244937.CDS.1518 or g.244937.CDS.2054 or g.244937.CDS.813.
- S-Adenosyl-L-methionine + dihydrosirohydrochlorin => H+ + S-Adenosyl-L-homocysteine + Precorrin 3 A in the cytosol. precorrin-2 C20-methyltransferase (EC 2.1.1.130), encoded by g.244937.CDS.1474.
- H+ + 0.5 O2 + Precorrin 3 A <=> Precorrin 3B in the cytosol. Cobalamin biosynthesis protein CobG, encoded by g.244937.CDS.1555.
- S-Adenosyl-L-methionine + Precorrin 3B => 3 H+ + S-Adenosyl-L-homocysteine + Precorrin 4 in the cytosol. precorrin-3B C17-methyltransferase (EC 2.1.1.131), encoded by g.244937.CDS.1474.
- S-Adenosyl-L-methionine + Precorrin 4 => H+ + S-Adenosyl-L-homocysteine + Precorrin 5 in the cytosol. precorrin-4 C11-methyltransferase (EC 2.1.1.133), encoded by g.244937.CDS.1075.
- H2O + S-Adenosyl-L-methionine + Precorrin 5 => H+ + acetate + S-Adenosyl-L-homocysteine + Precorrin 6A in the cytosol. Precorrin 5 <=> Precorrin 6X (EC 2.1.1.152), encoded by g.244937.CDS.1772.
- H+ + NADPH + Precorrin 6A => NADP+ + Precorrin 6B in the cytosol. precorrin-6A reductase (EC 1.3.1.54), encoded by g.244937.CDS.947.
- 2 S-Adenosyl-L-methionine + Precorrin 6B => 2 H+ + CO2 + 2 S-Adenosyl-L-homocysteine + Precorrin 8 in the cytosol. precorrin-6Y C5,15-methyltransferase (decarboxylating) (EC 2.1.1.132), encoded by g.244937.CDS.1013 or g.244937.CDS.1013.
- H+ + Precorrin 8 => Hydrogenobyrinate in the cytosol. precorrin-8X methylmutase (EC 5.4.99.61), encoded by g.244937.CDS.1576 or g.244937.CDS.1097.
- S-Adenosyl-L-methionine + cobalt-precorrin 3 => S-Adenosyl-L-homocysteine + cobalt-precorrin 4 in the cytosol. precorrin-3B C17-methyltransferase (EC 2.1.1.131), encoded by g.244937.CDS.1474.
- S-Adenosyl-L-methionine + cobalt-precorrin 4 => H+ + S-Adenosyl-L-homocysteine + cobalt-precorrin 5 in the cytosol. precorrin-4 C11-methyltransferase (EC 2.1.1.133), encoded by g.244937.CDS.1075.
- H+ + NADPH + cobalt-precorrin 6 => NADP+ + cobalt-dihydro-precorrin 6 in the cytosol. precorrin-6A reductase (EC 1.3.1.54), encoded by g.244937.CDS.947.
- 2 S-Adenosyl-L-methionine + cobalt-dihydro-precorrin 6 => H+ + CO2 + 2 S-Adenosyl-L-homocysteine + cobalt-precorrin 8 in the cytosol. precorrin-6Y C5,15-methyltransferase (decarboxylating) (EC 2.1.1.132), encoded by g.244937.CDS.1013.
- cobalt-precorrin 8 <=> Cobyrinate in the cytosol. precorrin-8X methylmutase (EC 5.4.99.60), encoded by g.244937.CDS.1576 or g.244937.CDS.1097.
- NADH + 2 Cob(II)yrinate a,c diamide => H+ + NAD+ + 2 Cob(I)yrinate a,c diamide in the cytosol. cob(II)yrinic acid a,c-diamide reductase, encoded by g.244937.CDS.1334.
- H+ + ATP + Cob(I)yrinate a,c diamide => Adenosyl cobyrinate diamide + triphosphate(5-) in the cytosol. cob(I)yrinic acid a,c-diamide adenosyltransferase (EC 2.5.1.17), encoded by g.244937.CDS.1645.
- 4 H2O + 4 ATP + 4 L-glutamine + Adenosyl cobyrinate diamide => 4 H+ + 4 L-glutamate(1-) + 4 ADP + 4 phosphate + adenosyl-cobyric acid in the cytosol. adenosylcobyric acid synthase (glutamine-hydrolysing) (EC 6.3.5.10), encoded by g.244937.CDS.1921.
- ATP + adenosyl-cobyric acid + 1-Aminopropan-2-ol => H+ + ADP + phosphate + Adenosyl cobinamide in the cytosol. adenosylcobinamide-phosphate synthase (EC 6.3.1.10), encoded by g.244937.CDS.972.
- ATP + adenosyl-cobyric acid + D-1-Aminopropan-2-ol O-phosphate => H+ + ADP + phosphate + Adenosyl cobinamide phosphate in the cytosol. adenosylcobinamide-phosphate synthase (EC 6.3.1.10), encoded by g.244937.CDS.972.
- H2O + N1-(5-Phospho-alpha-D-ribosyl)-5,6-dimethylbenzimidazole => phosphate + N1-(alpha-D-ribosyl)-5,6-dimethylbenzimidazole in the cytosol. alpha-ribazole 5-phosphate phosphatase (EC 3.1.3.73), encoded by unknown gene.
- Fe2+ + sirohydrochlorin => 3 H+ + Siroheme in the cytosol. sirohydrochlorin ferrochelatase (EC 4.99.1.4), encoded by g.244937.CDS.679 or g.244937.CDS.1518 or g.244937.CDS.813.
- H+ + L-Threonine O-3-phosphate => CO2 + D-1-Aminopropan-2-ol O-phosphate in the cytosol. threonine-phosphate decarboxylase, encoded by g.244937.CDS.1424.

Genes: g.244937.CDS.1776, g.244937.CDS.972, g.244937.CDS.1921, g.244937.CDS.1932, g.244937.CDS.1645, g.244937.CDS.1474, g.244937.CDS.1075, g.244937.CDS.1013, g.244937.CDS.947, g.244937.CDS.1576, g.244937.CDS.1097, g.244937.CDS.1334, g.244937.CDS.2054, g.244937.CDS.813, g.244937.CDS.1518, g.244937.CDS.1555, g.244937.CDS.1772, g.244937.CDS.679, g.244937.CDS.1424

Subsystem: Vitamin B12 metabolism